Metabolic pathways - Tenericutes bacterium MZ-XQ (part 1 of 4)
KEGG pathway tbz01100
Organism: Tenericutes bacterium MZ-XQ (Prokaryotes > Bacteria > Mycoplasmatota > unclassified Tenericutes)
Derived from the reference map by orthology, which does not show that the pathway is active here.
Class: Pathway map

## Fatty acid biosynthesis, elongation (module M00083, complete in this genome)
(1) Acetyl-[acyl-carrier protein] + Malonyl-[acyl-carrier protein] <=> Acetoacetyl-[acp]. Acetyl-[acyl-carrier protein] + Malonyl-[acyl-carrier protein] <=> Acetoacetyl-[acp] + CO2 + Acyl-carrier protein (R04355, EC 2.3.1.179). Catalysed by 3-oxoacyl-[acyl-carrier-protein] synthase II: BK011_03420.
(2) Acetoacetyl-[acp] <=> (3R)-3-Hydroxybutanoyl-[acyl-carrier protein]. (3R)-3-Hydroxybutanoyl-[acyl-carrier protein] + NADP+ <=> Acetoacetyl-[acp] + NADPH + H+ (R04533, EC 1.1.1.100). Catalysed by 3-oxoacyl-[acyl-carrier protein] reductase: BK011_03425, BK011_05250.
(3) (3R)-3-Hydroxybutanoyl-[acyl-carrier protein] <=> But-2-enoyl-[acyl-carrier protein]. (3R)-3-Hydroxybutanoyl-[acyl-carrier protein] <=> But-2-enoyl-[acyl-carrier protein] + H2O (R04428, EC 4.2.1.59). Catalysed by 3-hydroxyacyl-[acyl-carrier-protein] dehydratase: BK011_03415.
(4) But-2-enoyl-[acyl-carrier protein] <=> Butyryl-[acp]. Butyryl-[acp] + NAD+ <=> But-2-enoyl-[acyl-carrier protein] + NADH + H+ (R04429, EC 1.3.1.9). Catalysed by enoyl-[acyl-carrier protein] reductase / trans-2-enoyl-CoA reductase (NAD+): BK011_02960; enoyl-[acyl-carrier protein] reductase II: BK011_03435.
(5) Butyryl-[acp] + Malonyl-[acyl-carrier protein] <=> 3-Oxohexanoyl-[acp]. Butyryl-[acp] + Malonyl-[acyl-carrier protein] <=> 3-Oxohexanoyl-[acp] + CO2 + Acyl-carrier protein (R04952, EC 2.3.1.179). Catalysed by 3-oxoacyl-[acyl-carrier-protein] synthase II: BK011_03420.
(6) 3-Oxohexanoyl-[acp] <=> (3R)-3-Hydroxyhexanoyl-[acyl-carrier protein]. (3R)-3-Hydroxyhexanoyl-[acyl-carrier protein] + NADP+ <=> 3-Oxohexanoyl-[acp] + NADPH + H+ (R04953, EC 1.1.1.100). Catalysed by 3-oxoacyl-[acyl-carrier protein] reductase: BK011_03425, BK011_05250.
(7) (3R)-3-Hydroxyhexanoyl-[acyl-carrier protein] <=> trans-Hex-2-enoyl-[acp]. (3R)-3-Hydroxyhexanoyl-[acyl-carrier protein] <=> trans-Hex-2-enoyl-[acp] + H2O (R04954, EC 4.2.1.59). Catalysed by 3-hydroxyacyl-[acyl-carrier-protein] dehydratase: BK011_03415.
(8) trans-Hex-2-enoyl-[acp] <=> Hexanoyl-[acp]. Hexanoyl-[acp] + NAD+ <=> trans-Hex-2-enoyl-[acp] + NADH + H+ (R04955, EC 1.3.1.9). Catalysed by enoyl-[acyl-carrier protein] reductase / trans-2-enoyl-CoA reductase (NAD+): BK011_02960; enoyl-[acyl-carrier protein] reductase II: BK011_03435.
(9) Hexanoyl-[acp] + Malonyl-[acyl-carrier protein] <=> 3-Oxooctanoyl-[acp]. Hexanoyl-[acp] + Malonyl-[acyl-carrier protein] <=> 3-Oxooctanoyl-[acp] + CO2 + Acyl-carrier protein (R04957, EC 2.3.1.179). Catalysed by 3-oxoacyl-[acyl-carrier-protein] synthase II: BK011_03420.
(10) 3-Oxooctanoyl-[acp] <=> (3R)-3-Hydroxyoctanoyl-[acyl-carrier protein]. (3R)-3-Hydroxyoctanoyl-[acyl-carrier protein] + NADP+ <=> 3-Oxooctanoyl-[acp] + NADPH + H+ (R04536, EC 1.1.1.100). Catalysed by 3-oxoacyl-[acyl-carrier protein] reductase: BK011_03425, BK011_05250.
(11) (3R)-3-Hydroxyoctanoyl-[acyl-carrier protein] <=> trans-Oct-2-enoyl-[acp]. (3R)-3-Hydroxyoctanoyl-[acyl-carrier protein] <=> trans-Oct-2-enoyl-[acp] + H2O (R04537, EC 4.2.1.59). Catalysed by 3-hydroxyacyl-[acyl-carrier-protein] dehydratase: BK011_03415.
(12) trans-Oct-2-enoyl-[acp] <=> Octanoyl-[acp]. Octanoyl-[acp] + NAD+ <=> trans-Oct-2-enoyl-[acp] + NADH + H+ (R04958, EC 1.3.1.9). Catalysed by enoyl-[acyl-carrier protein] reductase / trans-2-enoyl-CoA reductase (NAD+): BK011_02960; enoyl-[acyl-carrier protein] reductase II: BK011_03435.
(13) Octanoyl-[acp] + Malonyl-[acyl-carrier protein] <=> 3-Oxodecanoyl-[acp]. Octanoyl-[acp] + Malonyl-[acyl-carrier protein] <=> 3-Oxodecanoyl-[acp] + CO2 + Acyl-carrier protein (R04960, EC 2.3.1.179). Catalysed by 3-oxoacyl-[acyl-carrier-protein] synthase II: BK011_03420.
(14) 3-Oxodecanoyl-[acp] <=> (3R)-3-Hydroxydecanoyl-[acyl-carrier protein]. (3R)-3-Hydroxydecanoyl-[acyl-carrier protein] + NADP+ <=> 3-Oxodecanoyl-[acp] + NADPH (R04534, EC 1.1.1.100). Catalysed by 3-oxoacyl-[acyl-carrier protein] reductase: BK011_03425, BK011_05250.
(15) (3R)-3-Hydroxydecanoyl-[acyl-carrier protein] <=> trans-Dec-2-enoyl-[acp]. (3R)-3-Hydroxydecanoyl-[acyl-carrier protein] <=> trans-Dec-2-enoyl-[acp] + H2O (R04535, EC 4.2.1.59). Catalysed by 3-hydroxyacyl-[acyl-carrier-protein] dehydratase: BK011_03415.
(16) trans-Dec-2-enoyl-[acp] <=> Decanoyl-[acp]. Decanoyl-[acp] + NAD+ <=> trans-Dec-2-enoyl-[acp] + NADH + H+ (R04961, EC 1.3.1.9). Catalysed by enoyl-[acyl-carrier protein] reductase / trans-2-enoyl-CoA reductase (NAD+): BK011_02960; enoyl-[acyl-carrier protein] reductase II: BK011_03435.
(17) Decanoyl-[acp] + Malonyl-[acyl-carrier protein] <=> 3-Oxododecanoyl-[acp]. Decanoyl-[acp] + Malonyl-[acyl-carrier protein] <=> 3-Oxododecanoyl-[acp] + CO2 + Acyl-carrier protein (R04963, EC 2.3.1.179). Catalysed by 3-oxoacyl-[acyl-carrier-protein] synthase II: BK011_03420.
(18) 3-Oxododecanoyl-[acp] <=> (3R)-3-Hydroxydodecanoyl-[acyl-carrier protein]. (3R)-3-Hydroxydodecanoyl-[acyl-carrier protein] + NADP+ <=> 3-Oxododecanoyl-[acp] + NADPH + H+ (R04964, EC 1.1.1.100). Catalysed by 3-oxoacyl-[acyl-carrier protein] reductase: BK011_03425, BK011_05250.
(19) (3R)-3-Hydroxydodecanoyl-[acyl-carrier protein] <=> trans-Dodec-2-enoyl-[acp]. (3R)-3-Hydroxydodecanoyl-[acyl-carrier protein] <=> trans-Dodec-2-enoyl-[acp] + H2O (R04965, EC 4.2.1.59). Catalysed by 3-hydroxyacyl-[acyl-carrier-protein] dehydratase: BK011_03415.
(20) trans-Dodec-2-enoyl-[acp] <=> Dodecanoyl-[acyl-carrier protein]. Dodecanoyl-[acyl-carrier protein] + NAD+ <=> trans-Dodec-2-enoyl-[acp] + NADH + H+ (R04724, EC 1.3.1.9). Catalysed by enoyl-[acyl-carrier protein] reductase / trans-2-enoyl-CoA reductase (NAD+): BK011_02960; enoyl-[acyl-carrier protein] reductase II: BK011_03435.
(21) Dodecanoyl-[acyl-carrier protein] + Malonyl-[acyl-carrier protein] <=> 3-Oxotetradecanoyl-[acp]. Dodecanoyl-[acyl-carrier protein] + Malonyl-[acyl-carrier protein] <=> 3-Oxotetradecanoyl-[acp] + CO2 + Acyl-carrier protein (R04726, EC 2.3.1.179). Catalysed by 3-oxoacyl-[acyl-carrier-protein] synthase II: BK011_03420.
(22) 3-Oxotetradecanoyl-[acp] <=> (3R)-3-Hydroxytetradecanoyl-[acyl-carrier protein]. (3R)-3-Hydroxytetradecanoyl-[acyl-carrier protein] + NADP+ <=> 3-Oxotetradecanoyl-[acp] + NADPH + H+ (R04566, EC 1.1.1.100). Catalysed by 3-oxoacyl-[acyl-carrier protein] reductase: BK011_03425, BK011_05250.
(23) (3R)-3-Hydroxytetradecanoyl-[acyl-carrier protein] <=> trans-Tetradec-2-enoyl-[acp]. (3R)-3-Hydroxytetradecanoyl-[acyl-carrier protein] <=> trans-Tetradec-2-enoyl-[acp] + H2O (R04568, EC 4.2.1.59). Catalysed by 3-hydroxyacyl-[acyl-carrier-protein] dehydratase: BK011_03415.
(24) trans-Tetradec-2-enoyl-[acp] <=> Tetradecanoyl-[acp]. Tetradecanoyl-[acp] + NAD+ <=> trans-Tetradec-2-enoyl-[acp] + NADH + H+ (R04966, EC 1.3.1.9). Catalysed by enoyl-[acyl-carrier protein] reductase / trans-2-enoyl-CoA reductase (NAD+): BK011_02960; enoyl-[acyl-carrier protein] reductase II: BK011_03435.
(25) Tetradecanoyl-[acp] + Malonyl-[acyl-carrier protein] <=> 3-Oxohexadecanoyl-[acp]. Tetradecanoyl-[acp] + Malonyl-[acyl-carrier protein] <=> 3-Oxohexadecanoyl-[acp] + CO2 + Acyl-carrier protein (R04968, EC 2.3.1.179). Catalysed by 3-oxoacyl-[acyl-carrier-protein] synthase II: BK011_03420.
(26) 3-Oxohexadecanoyl-[acp] <=> (3R)-3-Hydroxypalmitoyl-[acyl-carrier protein]. (3R)-3-Hydroxypalmitoyl-[acyl-carrier protein] + NADP+ <=> 3-Oxohexadecanoyl-[acp] + NADPH + H+ (R04543, EC 1.1.1.100). Catalysed by 3-oxoacyl-[acyl-carrier protein] reductase: BK011_03425, BK011_05250.
(27) (3R)-3-Hydroxypalmitoyl-[acyl-carrier protein] <=> trans-Hexadec-2-enoyl-[acp]. (3R)-3-Hydroxypalmitoyl-[acyl-carrier protein] <=> trans-Hexadec-2-enoyl-[acp] + H2O (R04544, EC 4.2.1.59). Catalysed by 3-hydroxyacyl-[acyl-carrier-protein] dehydratase: BK011_03415.
(28) trans-Hexadec-2-enoyl-[acp] <=> Hexadecanoyl-[acp]. Hexadecanoyl-[acp] + NAD+ <=> trans-Hexadec-2-enoyl-[acp] + NADH + H+ (R04969, EC 1.3.1.9). Catalysed by enoyl-[acyl-carrier protein] reductase / trans-2-enoyl-CoA reductase (NAD+): BK011_02960; enoyl-[acyl-carrier protein] reductase II: BK011_03435.

## Histidine biosynthesis, PRPP => histidine (module M00026, complete in this genome)
(1) 5-Phospho-alpha-D-ribose 1-diphosphate <=> 1-(5-Phospho-D-ribosyl)-ATP. 1-(5-Phospho-D-ribosyl)-ATP + Diphosphate <=> ATP + 5-Phospho-alpha-D-ribose 1-diphosphate (R01071, EC 2.4.2.17). Catalysed by ATP phosphoribosyltransferase: BK011_09615; ATP phosphoribosyltransferase regulatory subunit: BK011_09620.
(2) 1-(5-Phospho-D-ribosyl)-ATP <=> Phosphoribosyl-AMP. 1-(5-Phospho-D-ribosyl)-ATP + H2O <=> Phosphoribosyl-AMP + Diphosphate (R04035, EC 3.6.1.31). Catalysed by phosphoribosyl-AMP cyclohydrolase / phosphoribosyl-ATP pyrophosphohydrolase: BK011_09580.
(3) Phosphoribosyl-AMP <=> 5-(5-Phospho-D-ribosylaminoformimino)-1-(5-phosphoribosyl)-imidazole-4-carboxamide. Phosphoribosyl-AMP + H2O <=> 5-(5-Phospho-D-ribosylaminoformimino)-1-(5-phosphoribosyl)-imidazole-4-carboxamide (R04037, EC 3.5.4.19). Catalysed by phosphoribosyl-AMP cyclohydrolase / phosphoribosyl-ATP pyrophosphohydrolase: BK011_09580.
(4) 5-(5-Phospho-D-ribosylaminoformimino)-1-(5-phosphoribosyl)-imidazole-4-carboxamide <=> N-(5'-Phospho-D-1'-ribulosylformimino)-5-amino-1-(5''-phospho-D-ribosyl)-4-imidazolecarboxamide (R04640, EC 5.3.1.16). Catalysed by phosphoribosylformimino-5-aminoimidazole carboxamide ribotide isomerase: BK011_09590.
(5) N-(5'-Phospho-D-1'-ribulosylformimino)-5-amino-1-(5''-phospho-D-ribosyl)-4-imidazolecarboxamide <=> D-erythro-1-(Imidazol-4-yl)glycerol 3-phosphate. N-(5'-Phospho-D-1'-ribulosylformimino)-5-amino-1-(5''-phospho-D-ribosyl)-4-imidazolecarboxamide + L-Glutamine <=> D-erythro-1-(Imidazol-4-yl)glycerol 3-phosphate + 1-(5'-Phosphoribosyl)-5-amino-4-imidazolecarboxamide + L-Glutamate (R04558, EC 4.3.2.10). Catalysed by imidazole glycerol-phosphate synthase subunit HisF: BK011_09585; imidazole glycerol-phosphate synthase subunit HisH: BK011_09595.
(6) D-erythro-1-(Imidazol-4-yl)glycerol 3-phosphate <=> 3-(Imidazol-4-yl)-2-oxopropyl phosphate. D-erythro-1-(Imidazol-4-yl)glycerol 3-phosphate <=> 3-(Imidazol-4-yl)-2-oxopropyl phosphate + H2O (R03457, EC 4.2.1.19). Catalysed by imidazoleglycerol-phosphate dehydratase: hisB (BK011_09600).
(7) 3-(Imidazol-4-yl)-2-oxopropyl phosphate <=> L-Histidinol phosphate. L-Histidinol phosphate + 2-Oxoglutarate <=> 3-(Imidazol-4-yl)-2-oxopropyl phosphate + L-Glutamate (R03243, EC 2.6.1.9). Catalysed by histidinol-phosphate aminotransferase: BK011_09605.
(8) L-Histidinol phosphate <=> L-Histidinol. L-Histidinol phosphate + H2O <=> L-Histidinol + Orthophosphate (R03013, EC 3.1.3.15). Catalysed by histidinol-phosphatase (PHP family): BK011_09575.
(9) L-Histidinol <=> L-Histidinal. L-Histidinol + NAD+ <=> L-Histidinal + NADH + H+ (R03012, EC 1.1.1.23). Catalysed by histidinol dehydrogenase: BK011_09610.
(10) L-Histidinal <=> L-Histidine. L-Histidinal + H2O + NAD+ <=> L-Histidine + NADH + H+ (R01163, EC 1.1.1.23). Catalysed by histidinol dehydrogenase: BK011_09610.

## Glycolysis (Embden-Meyerhof pathway), glucose => pyruvate (module M00001, complete in this genome)
(1) alpha-D-Glucose <=> alpha-D-Glucose 6-phosphate. ATP + alpha-D-Glucose <=> ADP + alpha-D-Glucose 6-phosphate (R01786, EC 2.7.1.2). Catalysed by glucokinase: BK011_01070.
(2) alpha-D-Glucose 6-phosphate <=> D-Fructose 6-phosphate (R13199, EC 5.3.1.9). Catalysed by glucose-6-phosphate isomerase: BK011_00210.
(3) D-Fructose 6-phosphate <=> D-Fructose 1,6-bisphosphate. ATP + D-Fructose 6-phosphate <=> ADP + D-Fructose 1,6-bisphosphate (R00756, EC 2.7.1.11). Catalysed by 6-phosphofructokinase 1: BK011_04805; ATP-dependent phosphofructokinase / diphosphate-dependent phosphofructokinase: BK011_04810.
(4) D-Fructose 1,6-bisphosphate <=> Glycerone phosphate + D-Glyceraldehyde 3-phosphate (R01068, EC 4.1.2.13). Catalysed by fructose-bisphosphate aldolase, class II: BK011_10365.
(5) Glycerone phosphate <=> D-Glyceraldehyde 3-phosphate. D-Glyceraldehyde 3-phosphate <=> Glycerone phosphate (R01015, EC 5.3.1.1). Catalysed by triosephosphate isomerase (TIM): BK011_08370.
(6) D-Glyceraldehyde 3-phosphate <=> 3-Phospho-D-glyceroyl phosphate. D-Glyceraldehyde 3-phosphate + Orthophosphate + NAD+ <=> 3-Phospho-D-glyceroyl phosphate + NADH + H+ (R01061, EC 1.2.1.12). Catalysed by glyceraldehyde 3-phosphate dehydrogenase (phosphorylating): BK011_08250.
(7) 3-Phospho-D-glyceroyl phosphate <=> 3-Phospho-D-glycerate. ATP + 3-Phospho-D-glycerate <=> ADP + 3-Phospho-D-glyceroyl phosphate (R01512, EC 2.7.2.3). Catalysed by phosphoglycerate kinase: BK011_08385.
(8) 3-Phospho-D-glycerate <=> 2-Phospho-D-glycerate. 2-Phospho-D-glycerate <=> 3-Phospho-D-glycerate (R01518, EC 5.4.2.12). Catalysed by 2,3-bisphosphoglycerate-independent phosphoglycerate mutase: BK011_04300.
(9) 2-Phospho-D-glycerate <=> Phosphoenolpyruvate. 2-Phospho-D-glycerate <=> Phosphoenolpyruvate + H2O (R00658, EC 4.2.1.11). Catalysed by enolase 1/2/3: BK011_04280.
(10) Phosphoenolpyruvate <=> Pyruvate. ATP + Pyruvate <=> ADP + Phosphoenolpyruvate (R00200, EC 2.7.1.40). Catalysed by pyruvate kinase: BK011_07935.

## C1-unit interconversion, prokaryotes (module M00140, complete in this genome)
(1) Tetrahydrofolate <=> 5,10-Methylenetetrahydrofolate. 5,10-Methylenetetrahydrofolate + Glycine + H2O <=> Tetrahydrofolate + L-Serine (R00945, EC 2.1.2.1). Catalysed by glycine hydroxymethyltransferase: glyA (BK011_00855).
(2) 5,10-Methylenetetrahydrofolate <=> 5,10-Methenyltetrahydrofolate. 5,10-Methylenetetrahydrofolate + NADP+ <=> 5,10-Methenyltetrahydrofolate + NADPH (R01220, EC 1.5.1.5). Catalysed by methylenetetrahydrofolate dehydrogenase (NADP+) / methenyltetrahydrofolate cyclohydrolase: BK011_00840.
(3) 5,10-Methenyltetrahydrofolate <=> 10-Formyltetrahydrofolate. 5,10-Methenyltetrahydrofolate + H2O <=> 10-Formyltetrahydrofolate + H+ (R01655, EC 3.5.4.9). Catalysed by methylenetetrahydrofolate dehydrogenase (NADP+) / methenyltetrahydrofolate cyclohydrolase: BK011_00840.
(4) 10-Formyltetrahydrofolate <=> Tetrahydrofolate. Tetrahydrofolate + Formate + ATP <=> ADP + Orthophosphate + 10-Formyltetrahydrofolate (R00943, EC 6.3.4.3). Catalysed by formate--tetrahydrofolate ligase: BK011_00835.

## Histidine degradation, histidine => N-formiminoglutamate => glutamate (module M00045, complete in this genome)
(1) L-Histidine <=> Urocanate. L-Histidine <=> Urocanate + Ammonia (R01168, EC 4.3.1.3). Catalysed by histidine ammonia-lyase: BK011_00695.
(2) Urocanate <=> 4-Imidazolone-5-propanoate. 4-Imidazolone-5-propanoate <=> Urocanate + H2O (R02914, EC 4.2.1.49). Catalysed by urocanate hydratase: BK011_00690.
(3) 4-Imidazolone-5-propanoate <=> N-Formimino-L-glutamate. 4-Imidazolone-5-propanoate + H2O <=> N-Formimino-L-glutamate (R02288, EC 3.5.2.7). Catalysed by imidazolonepropionase: BK011_00680.
(4) N-Formimino-L-glutamate <=> N-Formyl-L-glutamate. Reaction R02286. No gene is listed for this step.
(5) N-Formyl-L-glutamate <=> L-Glutamate. Reaction R00525. No gene is listed for this step.
Alternative to steps 4-5: N-Formimino-L-glutamate <=> L-Glutamate. 5-Formiminotetrahydrofolate + L-Glutamate <=> Tetrahydrofolate + N-Formimino-L-glutamate (R02287, EC 2.1.2.5). Catalysed by glutamate formiminotransferase / 5-formyltetrahydrofolate cyclo-ligase: BK011_00685.

## Glycine cleavage system (module M00621, complete in this genome)
(1) Glycine + Lipoylprotein <=> [Protein]-S8-aminomethyldihydrolipoyllysine + CO2 (R03425, EC 1.4.4.2). Catalysed by glycine cleavage system P protein (glycine dehydrogenase) subunit 1: BK011_04340; glycine cleavage system P protein (glycine dehydrogenase) subunit 2: BK011_04345.
(2) [Protein]-S8-aminomethyldihydrolipoyllysine + Tetrahydrofolate <=> Dihydrolipoylprotein + 5,10-Methylenetetrahydrofolate + Ammonia (R04125, EC 2.1.2.10). Catalysed by glycine cleavage system T protein (aminomethyltransferase): BK011_04330.
(3) Dihydrolipoylprotein <=> Lipoylprotein. Dihydrolipoylprotein + NAD+ <=> Lipoylprotein + NADH + H+ (R03815, EC 1.8.1.4). Catalysed by dihydrolipoyl dehydrogenase: BK011_09840.
(4) From the substrate of step 2: Glycine + Tetrahydrofolate <=> Ammonia + 5,10-Methylenetetrahydrofolate. Glycine + Tetrahydrofolate + NAD+ <=> 5,10-Methylenetetrahydrofolate + Ammonia + CO2 + NADH + H+ (R01221, EC 1.4.1.27). Catalysed by glycine cleavage system P protein (glycine dehydrogenase) subunit 1: BK011_04340; glycine cleavage system P protein (glycine dehydrogenase) subunit 2: BK011_04345; dihydrolipoyl dehydrogenase: BK011_09840; glycine cleavage system T protein (aminomethyltransferase): BK011_04330; glycine cleavage system H protein: BK011_04335.

## Galactose degradation, Leloir pathway, galactose => alpha-D-glucose-1P (module M00632, complete in this genome)
(1) D-Galactose <=> alpha-D-Galactose (R10619, EC 5.1.3.3). Catalysed by aldose 1-epimerase: BK011_05780.
(2) alpha-D-Galactose <=> alpha-D-Galactose 1-phosphate. ATP + alpha-D-Galactose <=> ADP + alpha-D-Galactose 1-phosphate (R01092, EC 2.7.1.6). Catalysed by galactokinase: BK011_08650.
(3) alpha-D-Galactose 1-phosphate + UDP-glucose <=> UDP-alpha-D-galactose + D-Glucose 1-phosphate. UDP-glucose + alpha-D-Galactose 1-phosphate <=> D-Glucose 1-phosphate + UDP-alpha-D-galactose (R00955, EC 2.7.7.12). Catalysed by UDPglucose--hexose-1-phosphate uridylyltransferase: BK011_08655.
(4) UDP-alpha-D-galactose <=> UDP-glucose. UDP-glucose <=> UDP-alpha-D-galactose (R00291, EC 5.1.3.2). Catalysed by UDP-glucose 4-epimerase: BK011_01950.

## Fatty acid biosynthesis, initiation (module M00082, complete in this genome)
(1) Acetyl-CoA <=> Malonyl-CoA. ATP + Acetyl-CoA + HCO3- <=> ADP + Orthophosphate + Malonyl-CoA (R00742, EC 6.4.1.2). Catalysed by acetyl-CoA carboxylase, biotin carboxylase subunit: BK011_03455; acetyl-CoA carboxylase carboxyl transferase subunit alpha: BK011_03445; acetyl-CoA carboxylase carboxyl transferase subunit beta: BK011_03450; acetyl-CoA carboxylase biotin carboxyl carrier protein: BK011_03460.
(2) Malonyl-CoA <=> Malonyl-[acyl-carrier protein]. Malonyl-CoA + Acyl-carrier protein <=> CoA + Malonyl-[acyl-carrier protein] (R01626, EC 2.3.1.39). Catalysed by [acyl-carrier-protein] S-malonyltransferase: BK011_03430.
(3) From the substrate of step 1: Acetyl-CoA <=> Acetyl-[acyl-carrier protein]. Reaction R01624. No gene is listed for this step.
(4) Acetyl-[acyl-carrier protein] + Malonyl-[acyl-carrier protein] <=> Acetoacetyl-[acp]. Reaction R04355 (BK011_03420), as in step 1 of module M00083.
Alternative to steps 3-4: Acetyl-CoA + Malonyl-[acyl-carrier protein] <=> Acetoacetyl-[acp]. Acetyl-CoA + Malonyl-[acyl-carrier protein] <=> Acetoacetyl-[acp] + CoA + CO2 (R10707, EC 2.3.1.180). Catalysed by 3-oxoacyl-[acyl-carrier-protein] synthase III: BK011_03440, BK011_05255.

## Pyruvate oxidation, pyruvate => acetyl-CoA (module M00307, complete in this genome)
(1) Pyruvate + Thiamin diphosphate => 2-(alpha-Hydroxyethyl)thiamine diphosphate. Pyruvate + Thiamin diphosphate <=> 2-(alpha-Hydroxyethyl)thiamine diphosphate + CO2 (R00014, EC 1.2.4.1). Catalysed by pyruvate dehydrogenase E1 component subunit alpha: BK011_09855; pyruvate dehydrogenase E1 component subunit beta: BK011_09850.
(2) 2-(alpha-Hydroxyethyl)thiamine diphosphate + Enzyme N6-(lipoyl)lysine <=> [Dihydrolipoyllysine-residue acetyltransferase] S-acetyldihydrolipoyllysine + Thiamin diphosphate (R03270, EC 1.2.4.1). Catalysed by pyruvate dehydrogenase E1 component subunit alpha: BK011_09855; pyruvate dehydrogenase E1 component subunit beta: BK011_09850.
(3) [Dihydrolipoyllysine-residue acetyltransferase] S-acetyldihydrolipoyllysine => Acetyl-CoA + Enzyme N6-(dihydrolipoyl)lysine. Acetyl-CoA + Enzyme N6-(dihydrolipoyl)lysine <=> CoA + [Dihydrolipoyllysine-residue acetyltransferase] S-acetyldihydrolipoyllysine (R02569, EC 2.3.1.12). Catalysed by pyruvate dehydrogenase E2 component (dihydrolipoyllysine-residue acetyltransferase): BK011_09845.
Alternative to steps 1-3: Pyruvate <=> Acetyl-CoA. Pyruvate + CoA + NAD+ <=> Acetyl-CoA + CO2 + NADH + H+ (R00209, EC 1.2.1.104). Catalysed by pyruvate dehydrogenase E1 component subunit alpha: BK011_09855; pyruvate dehydrogenase E1 component subunit beta: BK011_09850; dihydrolipoyl dehydrogenase: BK011_09840; pyruvate dehydrogenase E2 component (dihydrolipoyllysine-residue acetyltransferase): BK011_09845. Alternatively: 2 Reduced ferredoxin + Acetyl-CoA + CO2 + 2 H+ <=> 2 Oxidized ferredoxin + Pyruvate + CoA (R01196, EC 1.2.7.1, 1.2.7.11). Catalysed by 2-oxoglutarate/2-oxoacid ferredoxin oxidoreductase subunit alpha: BK011_07570; 2-oxoglutarate/2-oxoacid ferredoxin oxidoreductase subunit beta: BK011_07565; pyruvate-ferredoxin/flavodoxin oxidoreductase: BK011_08495. Alternatively: Pyruvate + CoA + Oxidized flavodoxin <=> Acetyl-CoA + CO2 + Reduced flavodoxin (R10866, EC 1.2.8.1). Catalysed by pyruvate-ferredoxin/flavodoxin oxidoreductase: BK011_08495.
(4) Enzyme N6-(dihydrolipoyl)lysine <=> Enzyme N6-(lipoyl)lysine. Enzyme N6-(dihydrolipoyl)lysine + NAD+ <=> Enzyme N6-(lipoyl)lysine + NADH + H+ (R07618, EC 1.8.1.4). Catalysed by dihydrolipoyl dehydrogenase: BK011_09840.

## Glycogen biosynthesis, glucose-1P => glycogen/starch (module M00854, complete in this genome)
(1) D-Glucose 1-phosphate <=> UDP-glucose. UTP + D-Glucose 1-phosphate <=> Diphosphate + UDP-glucose (R00289, EC 2.7.7.9). Catalysed by UTP--glucose-1-phosphate uridylyltransferase: BK011_00070.
(2) UDP-glucose <=> Amylose. Reaction R00292. No gene is listed for this step.
(3) From the substrate of step 1: D-Glucose 1-phosphate <=> ADP-glucose. ATP + D-Glucose 1-phosphate <=> Diphosphate + ADP-glucose (R00948, EC 2.7.7.27). Catalysed by glucose-1-phosphate adenylyltransferase: BK011_06175.
(4) ADP-glucose <=> Amylose. ADP-glucose + Amylose <=> ADP + Amylose (R02421, EC 2.4.1.21). Catalysed by starch synthase: BK011_02995, BK011_06170.
(5) Amylose <=> Starch (R02110, EC 2.4.1.18). Catalysed by 1,4-alpha-glucan branching enzyme: BK011_07400.

## UDP-GlcNAc biosynthesis, prokaryotes, Fru-6P => UDP-GlcNAc (module M00909, complete in this genome)
(1) D-Fructose 6-phosphate <=> D-Glucosamine 6-phosphate. L-Glutamine + D-Fructose 6-phosphate <=> L-Glutamate + D-Glucosamine 6-phosphate (R00768, EC 2.6.1.16). Catalysed by glutamine---fructose-6-phosphate transaminase (isomerizing): BK011_02075.
(2) D-Glucosamine 6-phosphate <=> alpha-D-Glucosamine 1-phosphate. alpha-D-Glucosamine 1-phosphate <=> D-Glucosamine 6-phosphate (R02060, EC 5.4.2.10). Catalysed by phosphoglucosamine mutase: BK011_02070.
(3) alpha-D-Glucosamine 1-phosphate <=> N-Acetyl-alpha-D-glucosamine 1-phosphate. Acetyl-CoA + alpha-D-Glucosamine 1-phosphate <=> CoA + N-Acetyl-alpha-D-glucosamine 1-phosphate (R05332, EC 2.3.1.157). Catalysed by bifunctional UDP-N-acetylglucosamine pyrophosphorylase / glucosamine-1-phosphate N-acetyltransferase: BK011_02065.
(4) N-Acetyl-alpha-D-glucosamine 1-phosphate <=> UDP-N-acetyl-alpha-D-glucosamine. UTP + N-Acetyl-alpha-D-glucosamine 1-phosphate <=> Diphosphate + UDP-N-acetyl-alpha-D-glucosamine (R00416, EC 2.7.7.23). Catalysed by bifunctional UDP-N-acetylglucosamine pyrophosphorylase / glucosamine-1-phosphate N-acetyltransferase: BK011_02065.

## Cysteine biosynthesis, serine => cysteine (module M00021, complete in this genome)
(1) L-Serine <=> O-Acetyl-L-serine. L-Serine + Acetyl-CoA <=> O-Acetyl-L-serine + CoA (R00586, EC 2.3.1.30). Catalysed by serine O-acetyltransferase: BK011_04665.
(2) O-Acetyl-L-serine + Hydrogen sulfide <=> L-Cysteine. O-Acetyl-L-serine + Hydrogen sulfide <=> L-Cysteine + Acetate (R00897, EC 2.5.1.47). Catalysed by cysteine synthase: BK011_04670, BK011_09985.

## Phosphate acetyltransferase-acetate kinase pathway, acetyl-CoA => acetate (module M00579, complete in this genome)
(1) Acetyl-CoA <=> Acetyl phosphate. Acetyl-CoA + Orthophosphate <=> CoA + Acetyl phosphate (R00230, EC 2.3.1.8). Catalysed by putative phosphotransacetylase: BK011_00095.
(2) Acetyl phosphate <=> Acetate. ATP + Acetate <=> ADP + Acetyl phosphate (R00315, EC 2.7.2.1). Catalysed by acetate kinase: BK011_02905.

## Glycogen degradation, glycogen => glucose-6P (module M00855, complete in this genome)
(1) Starch <=> D-Glucose 1-phosphate. Starch + Orthophosphate <=> Amylose + D-Glucose 1-phosphate (R02111, EC 2.4.1.1). Catalysed by glycogen phosphorylase: BK011_07415; 4-alpha-glucanotransferase: BK011_07380; pullulanase: BK011_07405, BK011_07440.
(2) D-Glucose 1-phosphate <=> D-Glucose 6-phosphate (R08639, EC 5.4.2.2). Catalysed by phosphoglucomutase: BK011_05115.

## Pentose phosphate pathway (Pentose phosphate cycle) (module M00004, partly present)
(1) beta-D-Glucose 6-phosphate <=> D-Glucono-1,5-lactone 6-phosphate. beta-D-Glucose 6-phosphate + NADP+ <=> D-Glucono-1,5-lactone 6-phosphate + NADPH + H+ (R02736, EC 1.1.1.363, 1.1.1.49). Catalysed by glucose-6-phosphate 1-dehydrogenase: BK011_03485. Alternatively: beta-D-Glucose 6-phosphate + NAD+ <=> D-Glucono-1,5-lactone 6-phosphate + NADH + H+ (R10907, EC 1.1.1.363). Catalysed by glucose-6-phosphate 1-dehydrogenase: BK011_03485.
(2) D-Glucono-1,5-lactone 6-phosphate <=> 6-Phospho-D-gluconate. Reaction R02035. No gene is listed for this step.
(3) 6-Phospho-D-gluconate <=> D-Ribulose 5-phosphate. 6-Phospho-D-gluconate + NADP+ <=> D-Ribulose 5-phosphate + CO2 + NADPH + H+ (R01528, EC 1.1.1.44). Catalysed by 6-phosphogluconate dehydrogenase: BK011_03490, BK011_08695. Alternatively: 6-Phospho-D-gluconate + NAD+ <=> D-Ribulose 5-phosphate + CO2 + NADH + H+ (R10221, EC 1.1.1.343). Catalysed by 6-phosphogluconate dehydrogenase: BK011_03490, BK011_08695.
(4) D-Ribulose 5-phosphate <=> D-Xylulose 5-phosphate (R01529, EC 5.1.3.1). Catalysed by ribulose-phosphate 3-epimerase: BK011_07285.
(5) From the product of step 3: D-Ribulose 5-phosphate <=> D-Ribose 5-phosphate. D-Ribose 5-phosphate <=> D-Ribulose 5-phosphate (R01056, EC 5.3.1.6). Catalysed by ribose 5-phosphate isomerase B: BK011_01830.
(6) D-Ribose 5-phosphate + D-Xylulose 5-phosphate <=> Sedoheptulose 7-phosphate + D-Glyceraldehyde 3-phosphate. Sedoheptulose 7-phosphate + D-Glyceraldehyde 3-phosphate <=> D-Ribose 5-phosphate + D-Xylulose 5-phosphate (R01641, EC 2.2.1.1). Catalysed by transketolase: BK011_00470, BK011_00475, BK011_00940.
(7) Sedoheptulose 7-phosphate + D-Glyceraldehyde 3-phosphate <=> D-Erythrose 4-phosphate + D-Fructose 6-phosphate. Reaction R08575. No gene is listed for this step.
(8) D-Erythrose 4-phosphate + D-Xylulose 5-phosphate <=> D-Fructose 6-phosphate + D-Glyceraldehyde 3-phosphate. D-Fructose 6-phosphate + D-Glyceraldehyde 3-phosphate <=> D-Erythrose 4-phosphate + D-Xylulose 5-phosphate (R01067, EC 2.2.1.1). Catalysed by transketolase: BK011_00470, BK011_00475, BK011_00940.
(9) D-Fructose 6-phosphate <=> alpha-D-Glucose 6-phosphate. Reaction R13199 (BK011_00210), as in step 2 of module M00001.
(10) alpha-D-Glucose 6-phosphate <=> beta-D-Glucose 6-phosphate (R02739, EC 5.3.1.9). Catalysed by glucose-6-phosphate isomerase: BK011_00210.

## Gluconeogenesis, oxaloacetate => fructose-6P (module M00003, partly present)
(1) Oxaloacetate <=> Phosphoenolpyruvate. GTP + Oxaloacetate <=> GDP + Phosphoenolpyruvate + CO2 (R00431, EC 4.1.1.32). Catalysed by phosphoenolpyruvate carboxykinase (GTP): BK011_03200. Alternatively: ITP + Oxaloacetate <=> IDP + Phosphoenolpyruvate + CO2 (R00726, EC 4.1.1.32). Catalysed by phosphoenolpyruvate carboxykinase (GTP): BK011_03200.
(2) Phosphoenolpyruvate <=> 2-Phospho-D-glycerate. Reaction R00658 (BK011_04280), as in step 9 of module M00001.
(3) 2-Phospho-D-glycerate <=> 3-Phospho-D-glycerate. Reaction R01518 (BK011_04300), as in step 8 of module M00001.
(4) 3-Phospho-D-glycerate <=> 3-Phospho-D-glyceroyl phosphate. Reaction R01512 (BK011_08385), as in step 7 of module M00001.
(5) 3-Phospho-D-glyceroyl phosphate <=> D-Glyceraldehyde 3-phosphate. Reaction R01061 (BK011_08250), as in step 6 of module M00001.
(6) D-Glyceraldehyde 3-phosphate <=> Glycerone phosphate. Reaction R01015 (BK011_08370), as in step 5 of module M00001.
(7) Glycerone phosphate + D-Glyceraldehyde 3-phosphate <=> D-Fructose 1,6-bisphosphate. Reaction R01068 (BK011_10365), as in step 4 of module M00001.
(8) D-Fructose 1,6-bisphosphate <=> D-Fructose 6-phosphate. Reaction R00762. No gene is listed for this step.

## C5 isoprenoid biosynthesis, non-mevalonate pathway (module M00096, partly present)
(1) D-Glyceraldehyde 3-phosphate + Pyruvate <=> 1-Deoxy-D-xylulose 5-phosphate. Pyruvate + D-Glyceraldehyde 3-phosphate <=> 1-Deoxy-D-xylulose 5-phosphate + CO2 (R05636, EC 2.2.1.7). Catalysed by 1-deoxy-D-xylulose-5-phosphate synthase: BK011_03030.
(2) 1-Deoxy-D-xylulose 5-phosphate <=> 2-C-Methyl-D-erythritol 4-phosphate. 2-C-Methyl-D-erythritol 4-phosphate + NADP+ <=> 1-Deoxy-D-xylulose 5-phosphate + NADPH + H+ (R05688, EC 1.1.1.267). Catalysed by 1-deoxy-D-xylulose-5-phosphate reductoisomerase: BK011_08140.
(3) 2-C-Methyl-D-erythritol 4-phosphate <=> 4-(Cytidine 5'-diphospho)-2-C-methyl-D-erythritol. 2-C-Methyl-D-erythritol 4-phosphate + CTP <=> 4-(Cytidine 5'-diphospho)-2-C-methyl-D-erythritol + Diphosphate (R05633, EC 2.7.7.60). Catalysed by 2-C-methyl-D-erythritol 4-phosphate cytidylyltransferase / 2-C-methyl-D-erythritol 2,4-cyclodiphosphate synthase: BK011_00180.
(4) 4-(Cytidine 5'-diphospho)-2-C-methyl-D-erythritol <=> 2-Phospho-4-(cytidine 5'-diphospho)-2-C-methyl-D-erythritol. 4-(Cytidine 5'-diphospho)-2-C-methyl-D-erythritol + ATP <=> 2-Phospho-4-(cytidine 5'-diphospho)-2-C-methyl-D-erythritol + ADP (R05634, EC 2.7.1.148). Catalysed by 4-diphosphocytidyl-2-C-methyl-D-erythritol kinase: BK011_00120.
(5) 2-Phospho-4-(cytidine 5'-diphospho)-2-C-methyl-D-erythritol <=> 2-C-Methyl-D-erythritol 2,4-cyclodiphosphate. 2-Phospho-4-(cytidine 5'-diphospho)-2-C-methyl-D-erythritol <=> 2-C-Methyl-D-erythritol 2,4-cyclodiphosphate + CMP (R05637, EC 4.6.1.12). Catalysed by 2-C-methyl-D-erythritol 4-phosphate cytidylyltransferase / 2-C-methyl-D-erythritol 2,4-cyclodiphosphate synthase: BK011_00180.
